One subsystem of AGORA2 Escherichia coli 07798, a genome-scale metabolic model of Escherichia coli 07798, version 2.01: 1136 reactions (part 2 of 6).

reaction | equation | compartment | EC | gene rule | PMID
L-alanyl-L-aspartate diffusion extracellular to periplasm | L-alanyl-L-aspartate [extracellular space] <=> L-alanyl-L-aspartate [periplasm] | several | - | - | -
L-alanyl-L-aspartate transport via ABC system, periplasmatic | L-alanyl-L-aspartate [periplasm] + ATP [cytosol] + Water [cytosol] => ADP [cytosol] + L-alanyl-L-aspartate [cytosol] + proton [cytosol] + hydrogenphosphate [cytosol] | several | - | - | -
L-alanyl-L-glutamine diffusion extracellular to periplasm | L-alanyl-L-glutamine [extracellular space] <=> L-alanyl-L-glutamine [periplasm] | several | - | - | -
L-alanyl-L-glutamine transport via ABC system, periplasmatic | L-alanyl-L-glutamine [periplasm] + ATP [cytosol] + Water [cytosol] => ADP [cytosol] + L-alanyl-L-glutamine [cytosol] + proton [cytosol] + hydrogenphosphate [cytosol] | several | - | - | -
L-alanyl-L-glutamate diffusion extracellular to periplasm | L-alanyl-L-glutamate [extracellular space] <=> L-alanyl-L-glutamate [periplasm] | several | - | - | -
L-alanyl-L-glutamate transport via ABC system, periplasmatic | L-alanyl-L-glutamate [periplasm] + ATP [cytosol] + Water [cytosol] => ADP [cytosol] + L-alanyl-L-glutamate [cytosol] + proton [cytosol] + hydrogenphosphate [cytosol] | several | - | - | -
L-alanylglycine diffusion extracellular to periplasm | L-alanylglycine [extracellular space] <=> L-alanylglycine [periplasm] | several | - | - | -
L-alanylglycine transport via ABC system, periplasmatic | L-alanylglycine [periplasm] + ATP [cytosol] + Water [cytosol] => ADP [cytosol] + L-alanylglycine [cytosol] + proton [cytosol] + hydrogenphosphate [cytosol] | several | - | - | -
L-alanyl-L-histidine diffusion extracellular to periplasm | L-alanyl-L-histidine [extracellular space] <=> L-alanyl-L-histidine [periplasm] | several | - | - | -
L-alanyl-L-histidine transport via ABC system, periplasmatic | L-alanyl-L-histidine [periplasm] + ATP [cytosol] + Water [cytosol] => ADP [cytosol] + L-alanyl-L-histidine [cytosol] + proton [cytosol] + hydrogenphosphate [cytosol] | several | - | - | -
L-alanyl-L-leucine diffusion extracellular to periplasm | L-alanyl-L-leucine [extracellular space] <=> L-alanyl-L-leucine [periplasm] | several | - | - | -
L-alanyl-L-leucine transport via ABC system, periplasmatic | L-alanyl-L-leucine [periplasm] + ATP [cytosol] + Water [cytosol] => ADP [cytosol] + L-alanyl-L-leucine [cytosol] + proton [cytosol] + hydrogenphosphate [cytosol] | several | - | - | -
L-alanyl-L-threonine diffusion extracellular to periplasm | L-alanyl-L-threonine [extracellular space] <=> L-alanyl-L-threonine [periplasm] | several | - | - | -
L-alanyl-L-threonine transport via ABC system, periplasmatic | L-alanyl-L-threonine [periplasm] + ATP [cytosol] + Water [cytosol] => ADP [cytosol] + L-alanyl-L-threonine [cytosol] + proton [cytosol] + hydrogenphosphate [cytosol] | several | - | - | -
D-alanine diffusion extracellular to periplasm | D-alanine [extracellular space] <=> D-alanine [periplasm] | several | - | - | -
D-Alanine Transport via Proton Symport, periplasmatic | D-alanine [periplasm] + proton [periplasm] <=> D-alanine [cytosol] + proton [cytosol] | several | - | - | -
L-alanine diffusion extracellular to periplasm | L-alanine [extracellular space] <=> L-alanine [periplasm] | several | - | - | -
Transport of Alanine via Pat4, periplasmatic | L-alanine [periplasm] <=> L-alanine [cytosol] | several | - | - | -
L-alanine transport in via proton symport, periplasmatic | L-alanine [periplasm] + proton [periplasm] => L-alanine [cytosol] + proton [cytosol] | several | - | - | -
Allantoin diffusion extracellular to periplasm | Allantoin [extracellular space] <=> Allantoin [periplasm] | several | - | - | -
Allatoin transport in via proton symport, periplasmatic | Allantoin [periplasm] + proton [periplasm] <=> Allantoin [cytosol] + proton [cytosol] | several | - | - | -
4-Hydroxyalprazolam Glucuronide diffusion extracellular to periplasm | 4-Hydroxyalprazolam Glucuronide [extracellular space] <=> 4-Hydroxyalprazolam Glucuronide [periplasm] | several | - | - | -
Glucuronate transport in via proton symport 4-Hydroxyalprazolam Glucuronide, periplasmatic | 4-Hydroxyalprazolam Glucuronide [periplasm] + proton [periplasm] => 4-Hydroxyalprazolam Glucuronide [cytosol] + proton [cytosol] | several | - | - | -
beta-glucuronidase reaction product export 4-Hydroxyalprazolam, periplasmatic | 4-Hydroxyalprazolam [cytosol] => 4-Hydroxyalprazolam [periplasm] | several | - | - | -
4-Hydroxyalprazolam diffusion extracellular to periplasm | 4-Hydroxyalprazolam [extracellular space] <=> 4-Hydroxyalprazolam [periplasm] | several | - | - | -
Alpha-Hydroxyalprazolam Glucuronide diffusion extracellular to periplasm | Alpha-Hydroxyalprazolam Glucuronide [extracellular space] <=> Alpha-Hydroxyalprazolam Glucuronide [periplasm] | several | - | - | -
Glucuronate transport in via proton symport Alpha-Hydroxyalprazolam Glucuronide, periplasmatic | Alpha-Hydroxyalprazolam Glucuronide [periplasm] + proton [periplasm] => Alpha-Hydroxyalprazolam Glucuronide [cytosol] + proton [cytosol] | several | - | - | -
beta-glucuronidase reaction product export Alpha-Hydroxyalprazolam, periplasmatic | Alpha-Hydroxyalprazolam [cytosol] => Alpha-Hydroxyalprazolam [periplasm] | several | - | - | -
Alpha-Hydroxyalprazolam diffusion extracellular to periplasm | Alpha-Hydroxyalprazolam [extracellular space] <=> Alpha-Hydroxyalprazolam [periplasm] | several | - | - | -
Desmethylalfentanil Glucuronide (AM14 Glucuronide) diffusion extracellular to periplasm | Desmethylalfentanil Glucuronide (AM14 Glucuronide) [extracellular space] <=> Desmethylalfentanil Glucuronide (AM14 Glucuronide) [periplasm] | several | - | - | -
Glucuronate transport in via proton symport Desmethylalfentanil Glucuronide (AM14 Glucuronide), periplasmatic | Desmethylalfentanil Glucuronide (AM14 Glucuronide) [periplasm] + proton [periplasm] => Desmethylalfentanil Glucuronide (AM14 Glucuronide) [cytosol] + proton [cytosol] | several | - | - | -
beta-glucuronidase reaction product export Desmethylalfentanil (AM14), periplasmatic | Desmethylalfentanil (AM14) [cytosol] => Desmethylalfentanil (AM14) [periplasm] | several | - | - | -
Desmethylalfentanil (AM14) diffusion extracellular to periplasm | Desmethylalfentanil (AM14) [extracellular space] <=> Desmethylalfentanil (AM14) [periplasm] | several | - | - | -
beta-glucuronidase reaction product export AM1c (cyclosporine), periplasmatic | AM1c (cyclosporine) [cytosol] => AM1c (cyclosporine) [periplasm] | several | - | - | -
AM1c (cyclosporine) diffusion extracellular to periplasm | AM1c (cyclosporine) [extracellular space] <=> AM1c (cyclosporine) [periplasm] | several | - | - | -
AM1c-glucuronide (cyclosporine) diffusion extracellular to periplasm | AM1c-glucuronide (cyclosporine) [extracellular space] <=> AM1c-glucuronide (cyclosporine) [periplasm] | several | - | - | -
Glucuronate transport in via proton symport AM1c-glucuronide (cyclosporine), periplasmatic | AM1c-glucuronide (cyclosporine) [periplasm] + proton [periplasm] => AM1c-glucuronide (cyclosporine) [cytosol] + proton [cytosol] | several | - | - | -
N-(4-Hydroxyphenyl)Propanamide Glucuronide (AM5 Glucuronide) diffusion extracellular to periplasm | N-(4-Hydroxyphenyl)Propanamide Glucuronide (AM5 Glucuronide) [extracellular space] <=> N-(4-Hydroxyphenyl)Propanamide Glucuronide (AM5 Glucuronide) [periplasm] | several | - | - | -
Glucuronate transport in via proton symport N-(4-Hydroxyphenyl)Propanamide Glucuronide (AM5 Glucuronide), periplasmatic | N-(4-Hydroxyphenyl)Propanamide Glucuronide (AM5 Glucuronide) [periplasm] + proton [periplasm] => N-(4-Hydroxyphenyl)Propanamide Glucuronide (AM5 Glucuronide) [cytosol] + proton [cytosol] | several | - | - | -
beta-glucuronidase reaction product export N-(4-Hydroxyphenyl)Propanamide (AM5), periplasmatic | N-(4-Hydroxyphenyl)Propanamide (AM5) [cytosol] => N-(4-Hydroxyphenyl)Propanamide (AM5) [periplasm] | several | - | - | -
N-(4-Hydroxyphenyl)Propanamide (AM5) diffusion extracellular to periplasm | N-(4-Hydroxyphenyl)Propanamide (AM5) [extracellular space] <=> N-(4-Hydroxyphenyl)Propanamide (AM5) [periplasm] | several | - | - | -
Desmethylnoralfentanil Glucuronide (AM6 Glucuronide) diffusion extracellular to periplasm | Desmethylnoralfentanil Glucuronide (AM6 Glucuronide) [extracellular space] <=> Desmethylnoralfentanil Glucuronide (AM6 Glucuronide) [periplasm] | several | - | - | -
Glucuronate transport in via proton symport Desmethylnoralfentanil Glucuronide (AM6 Glucuronide), periplasmatic | Desmethylnoralfentanil Glucuronide (AM6 Glucuronide) [periplasm] + proton [periplasm] => Desmethylnoralfentanil Glucuronide (AM6 Glucuronide) [cytosol] + proton [cytosol] | several | - | - | -
beta-glucuronidase reaction product export Desmethylnoralfentanil (AM6), periplasmatic | Desmethylnoralfentanil (AM6) [cytosol] => Desmethylnoralfentanil (AM6) [periplasm] | several | - | - | -
Desmethylnoralfentanil (AM6) diffusion extracellular to periplasm | Desmethylnoralfentanil (AM6) [extracellular space] <=> Desmethylnoralfentanil (AM6) [periplasm] | several | - | - | -
Carboxylamiodarone Glucuronide (M19) diffusion extracellular to periplasm | Carboxylamiodarone Glucuronide (M19) [extracellular space] <=> Carboxylamiodarone Glucuronide (M19) [periplasm] | several | - | - | -
Glucuronate transport in via proton symport Carboxylamiodarone Glucuronide (M19), periplasmatic | Carboxylamiodarone Glucuronide (M19) [periplasm] + proton [periplasm] => Carboxylamiodarone Glucuronide (M19) [cytosol] + proton [cytosol] | several | - | - | -
beta-glucuronidase reaction product export Carboxylamiodarone (M12), periplasmatic | Carboxylamiodarone (M12) [cytosol] => Carboxylamiodarone (M12) [periplasm] | several | - | - | -
Carboxylamiodarone (M12) diffusion extracellular to periplasm | Carboxylamiodarone (M12) [extracellular space] <=> Carboxylamiodarone (M12) [periplasm] | several | - | - | -
Amiodarone Glucuronide (M16) diffusion extracellular to periplasm | Amiodarone Glucuronide (M16) [extracellular space] <=> Amiodarone Glucuronide (M16) [periplasm] | several | - | - | -
Glucuronate transport in via proton symport Amiodarone Glucuronide (M16), periplasmatic | Amiodarone Glucuronide (M16) [periplasm] + proton [periplasm] => Amiodarone Glucuronide (M16) [cytosol] + proton [cytosol] | several | - | - | -
beta-glucuronidase reaction product export Amiodarone, periplasmatic | Amiodarone [cytosol] => Amiodarone [periplasm] | several | - | - | -
Amiodarone diffusion extracellular to periplasm | Amiodarone [extracellular space] <=> Amiodarone [periplasm] | several | - | - | -
Amantadine M6 Glucuronide diffusion extracellular to periplasm | Amantadine M6 Glucuronide [extracellular space] <=> Amantadine M6 Glucuronide [periplasm] | several | - | - | -
Glucuronate transport in via proton symport Amantadine M6 Glucuronide, periplasmatic | Amantadine M6 Glucuronide [periplasm] + proton [periplasm] => Amantadine M6 Glucuronide [cytosol] + proton [cytosol] | several | - | - | -
beta-glucuronidase reaction product export Oxidation Product Of M3 M6, periplasmatic | Oxidation Product Of M3 M6 [cytosol] => Oxidation Product Of M3 M6 [periplasm] | several | - | - | -
Oxidation Product Of M3 M6 diffusion extracellular to periplasm | Oxidation Product Of M3 M6 [extracellular space] <=> Oxidation Product Of M3 M6 [periplasm] | several | - | - | -
4-Aminobenzoylglycine Glucuronide diffusion extracellular to periplasm | 4-Aminobenzoylglycine Glucuronide [extracellular space] <=> 4-Aminobenzoylglycine Glucuronide [periplasm] | several | - | - | -
Glucuronate transport in via proton symport 4-Aminobenzoylglycine Glucuronide, periplasmatic | 4-Aminobenzoylglycine Glucuronide [periplasm] + proton [periplasm] => 4-Aminobenzoylglycine Glucuronide [cytosol] + proton [cytosol] | several | - | - | -
beta-glucuronidase reaction product export 4-Aminobenzoylglycine, periplasmatic | 4-Aminobenzoylglycine [cytosol] => 4-Aminobenzoylglycine [periplasm] | several | - | - | -
4-Aminobenzoylglycine diffusion extracellular to periplasm | 4-Aminobenzoylglycine [extracellular space] <=> 4-Aminobenzoylglycine [periplasm] | several | - | - | -
L-arabinose diffusion extracellular to periplasm | L-arabinose [extracellular space] <=> L-arabinose [periplasm] | several | - | - | -
L-arabinose transport via ABC system, periplasmatic | L-arabinose [periplasm] + ATP [cytosol] + Water [cytosol] => ADP [cytosol] + L-arabinose [cytosol] + proton [cytosol] + hydrogenphosphate [cytosol] | several | 3.6.3.17 | - | -
Arbutin diffusion extracellular to periplasm | Arbutin [extracellular space] <=> Arbutin [periplasm] | several | - | - | -
arbutin transport via PEP:Pyr PTS, periplasmatic | Arbutin [periplasm] + Phosphoenolpyruvate [cytosol] => Arbutin 6-phosphate [cytosol] + Pyruvate [cytosol] | several | - | - | -
L-arginine diffusion extracellular to periplasm | L-arginine [extracellular space] <=> L-arginine [periplasm] | several | - | - | -
Y+Lat2 Utilized Transport, periplasmatic | L-arginine [periplasm] + Ornithine [cytosol] <=> L-arginine [cytosol] + Ornithine [periplasm] | several | - | - | -
ornithine transport via ABC system, periplasmatic | ATP [cytosol] + Water [cytosol] + Ornithine [periplasm] => ADP [cytosol] + proton [cytosol] + Ornithine [cytosol] + hydrogenphosphate [cytosol] | several | 3.6.3.21 | - | -
putrescine/ornithine antiporter, periplasmatic | Ornithine [cytosol] + Putrescine [periplasm] <=> Ornithine [periplasm] + Putrescine [cytosol] | several | - | - | -
Ornithine diffusion extracellular to periplasm | Ornithine [extracellular space] <=> Ornithine [periplasm] | several | - | - | -
putrescine excretion (cytosol to extracellular), periplasmatic | Putrescine [cytosol] => Putrescine [periplasm] | several | - | - | -
Putrescine-ABC transport, periplasmatic | ATP [cytosol] + Water [cytosol] + Putrescine [periplasm] => ADP [cytosol] + proton [cytosol] + hydrogenphosphate [cytosol] + Putrescine [cytosol] | several | 3.6.3.31 | - | -
putrescine transport in via proton symport, periplasmatic | proton [periplasm] + Putrescine [periplasm] => proton [cytosol] + Putrescine [cytosol] | several | - | - | -
Putrescine diffusion extracellular to periplasm | Putrescine [extracellular space] <=> Putrescine [periplasm] | several | - | - | -
L-asparagine diffusion extracellular to periplasm | L-asparagine [extracellular space] <=> L-asparagine [periplasm] | several | - | - | -
L-asparagine reversible transport via proton symport, periplasmatic | L-asparagine [periplasm] + proton [periplasm] <=> L-asparagine [cytosol] + proton [cytosol] | several | - | - | -
L-aspartate diffusion extracellular to periplasm | L-aspartate [extracellular space] <=> L-aspartate [periplasm] | several | - | - | -
L-aspartate transport via ABC system, periplasmatic | L-aspartate [periplasm] + ATP [cytosol] + Water [cytosol] => ADP [cytosol] + L-aspartate [cytosol] + proton [cytosol] + hydrogenphosphate [cytosol] | several | 3.6.3.21 | - | -
Aspartate transport via proton symport (2 H) irreversible, periplasmatic | L-aspartate [periplasm] + 2 proton [periplasm] => L-aspartate [cytosol] + 2 proton [cytosol] | several | - | - | -
L-asparate transport via proton symport (3 H), periplasmatic | L-aspartate [periplasm] + 3 proton [periplasm] => L-aspartate [cytosol] + 3 proton [cytosol] | several | - | - | -
beta-glucuronidase reaction product export atorvastatin-acid, periplasmatic | atorvastatin-acid [cytosol] => atorvastatin-acid [periplasm] | several | - | - | -
atorvastatin-acid diffusion extracellular to periplasm | atorvastatin-acid [extracellular space] <=> atorvastatin-acid [periplasm] | several | - | - | -
atorvastatin-acyl-glucuronide / G2 diffusion extracellular to periplasm | atorvastatin-acyl-glucuronide / G2 [extracellular space] <=> atorvastatin-acyl-glucuronide / G2 [periplasm] | several | - | - | -
Glucuronate transport in via proton symport atorvastatin-acyl-glucuronide / G2, periplasmatic | atorvastatin-acyl-glucuronide / G2 [periplasm] + proton [periplasm] => atorvastatin-acyl-glucuronide / G2 [cytosol] + proton [cytosol] | several | - | - | -
atorvastatin-ether-glucuronide -G1 diffusion extracellular to periplasm | atorvastatin-ether-glucuronide -G1 [extracellular space] <=> atorvastatin-ether-glucuronide -G1 [periplasm] | several | - | - | -
Glucuronate transport in via proton symport atorvastatin-ether-glucuronide -G1, periplasmatic | atorvastatin-ether-glucuronide -G1 [periplasm] + proton [periplasm] => atorvastatin-ether-glucuronide -G1 [cytosol] + proton [cytosol] | several | - | - | -
atorvastatin-lactone-ether-glucuronide / G3 diffusion extracellular to periplasm | atorvastatin-lactone-ether-glucuronide / G3 [extracellular space] <=> atorvastatin-lactone-ether-glucuronide / G3 [periplasm] | several | - | - | -
Glucuronate transport in via proton symport atorvastatin-lactone-ether-glucuronide / G3, periplasmatic | atorvastatin-lactone-ether-glucuronide / G3 [periplasm] + proton [periplasm] => atorvastatin-lactone-ether-glucuronide / G3 [cytosol] + proton [cytosol] | several | - | - | -
beta-glucuronidase reaction product export atorvastatin-lactone, periplasmatic | atorvastatin-lactone [cytosol] => atorvastatin-lactone [periplasm] | several | - | - | -
atorvastatin-lactone diffusion extracellular to periplasm | atorvastatin-lactone [extracellular space] <=> atorvastatin-lactone [periplasm] | several | - | - | -
Bis-(P-Hydroxy-Phenyl)-Pyridyl-2-Methane Glucuronide diffusion extracellular to periplasm | Bis-(P-Hydroxy-Phenyl)-Pyridyl-2-Methane Glucuronide [extracellular space] <=> Bis-(P-Hydroxy-Phenyl)-Pyridyl-2-Methane Glucuronide [periplasm] | several | - | - | -
Glucuronate transport in via proton symport Bis-(P-Hydroxy-Phenyl)-Pyridyl-2-Methane Glucuronide, periplasmatic | Bis-(P-Hydroxy-Phenyl)-Pyridyl-2-Methane Glucuronide [periplasm] + proton [periplasm] => Bis-(P-Hydroxy-Phenyl)-Pyridyl-2-Methane Glucuronide [cytosol] + proton [cytosol] | several | - | - | -
beta-glucuronidase reaction product export (Bis-(P-Hydroxyphenyl)-Pyridyl-2-Methane, periplasmatic | (Bis-(P-Hydroxyphenyl)-Pyridyl-2-Methane [cytosol] => (Bis-(P-Hydroxyphenyl)-Pyridyl-2-Methane [periplasm] | several | - | - | -
(Bis-(P-Hydroxyphenyl)-Pyridyl-2-Methane diffusion extracellular to periplasm | (Bis-(P-Hydroxyphenyl)-Pyridyl-2-Methane [extracellular space] <=> (Bis-(P-Hydroxyphenyl)-Pyridyl-2-Methane [periplasm] | several | - | - | -
beta-glucuronidase reaction product export BILR 355, periplasmatic | BILR 355 [cytosol] => BILR 355 [periplasm] | several | - | - | -
BILR 355 diffusion extracellular to periplasm | BILR 355 [extracellular space] <=> BILR 355 [periplasm] | several | - | - | -
BILR M10 diffusion extracellular to periplasm | BILR M10 [extracellular space] <=> BILR M10 [periplasm] | several | - | - | -
Glucuronate transport in via proton symport BILR M10, periplasmatic | BILR M10 [periplasm] + proton [periplasm] => BILR M10 [cytosol] + proton [cytosol] | several | - | - | -
BILR M12 diffusion extracellular to periplasm | BILR M12 [extracellular space] <=> BILR M12 [periplasm] | several | - | - | -
Glucuronate transport in via proton symport BILR M12, periplasmatic | BILR M12 [periplasm] + proton [periplasm] => BILR M12 [cytosol] + proton [cytosol] | several | - | - | -
beta-glucuronidase reaction product export BILR M14, periplasmatic | BILR M14 [cytosol] => BILR M14 [periplasm] | several | - | - | -
BILR M14 diffusion extracellular to periplasm | BILR M14 [extracellular space] <=> BILR M14 [periplasm] | several | - | - | -
BILR M15 diffusion extracellular to periplasm | BILR M15 [extracellular space] <=> BILR M15 [periplasm] | several | - | - | -
Glucuronate transport in via proton symport BILR M15, periplasmatic | BILR M15 [periplasm] + proton [periplasm] => BILR M15 [cytosol] + proton [cytosol] | several | - | - | -
BILR M16 diffusion extracellular to periplasm | BILR M16 [extracellular space] <=> BILR M16 [periplasm] | several | - | - | -
Glucuronate transport in via proton symport BILR M16, periplasmatic | BILR M16 [periplasm] + proton [periplasm] => BILR M16 [cytosol] + proton [cytosol] | several | - | - | -
beta-glucuronidase reaction product export BILR M7, periplasmatic | BILR M7 [cytosol] => BILR M7 [periplasm] | several | - | - | -
BILR M7 diffusion extracellular to periplasm | BILR M7 [extracellular space] <=> BILR M7 [periplasm] | several | - | - | -
Bosentan Glucuronide diffusion extracellular to periplasm | Bosentan Glucuronide [extracellular space] <=> Bosentan Glucuronide [periplasm] | several | - | - | -
Glucuronate transport in via proton symport Bosentan Glucuronide, periplasmatic | Bosentan Glucuronide [periplasm] + proton [periplasm] => Bosentan Glucuronide [cytosol] + proton [cytosol] | several | - | - | -
beta-glucuronidase reaction product export Bosentan, periplasmatic | Bosentan [cytosol] => Bosentan [periplasm] | several | - | - | -
Bosentan diffusion extracellular to periplasm | Bosentan [extracellular space] <=> Bosentan [periplasm] | several | - | - | -
Biotin diffusion extracellular to periplasm | Biotin [extracellular space] <=> Biotin [periplasm] | several | - | - | -
Biotin uptake via permease (reversible), periplasmatic | Biotin [periplasm] <=> Biotin [cytosol] | several | - | - | -
butanesulfonate diffusion extracellular to periplasm | butanesulfonate [extracellular space] <=> butanesulfonate [periplasm] | several | - | - | -
butanesulfonate transport via ABC system, periplasmatic | ATP [cytosol] + butanesulfonate [periplasm] + Water [cytosol] => ADP [cytosol] + butanesulfonate [cytosol] + proton [cytosol] + hydrogenphosphate [cytosol] | several | - | - | -
butyrate diffusion extracellular to periplasm | Butyrate [extracellular space] <=> Butyrate [periplasm] | several | - | - | -
Butyrate Transport via Proton Symport, Reversible, periplasmatic | Butyrate [periplasm] + proton [periplasm] <=> Butyrate [cytosol] + proton [cytosol] | several | - | - | -
Benzamide transport via proton symport, periplasm | Benzamide [periplasm] + proton [periplasm] <=> Benzamide [cytosol] + proton [cytosol] | several | - | - | -
Benzoic Acid Glucuronide diffusion extracellular to periplasm | Benzoic Acid Glucuronide [extracellular space] <=> Benzoic Acid Glucuronide [periplasm] | several | - | - | -
Glucuronate transport in via proton symport Benzoic Acid Glucuronide, periplasmatic | Benzoic Acid Glucuronide [periplasm] + proton [periplasm] => Benzoic Acid Glucuronide [cytosol] + proton [cytosol] | several | - | - | -
beta-glucuronidase reaction product export Benzoate, periplasmatic | benzoate [cytosol] => benzoate [periplasm] | several | - | - | -
benzoate diffusion extracellular to periplasm | benzoate [extracellular space] <=> benzoate [periplasm] | several | - | - | -
chenodeoxycholate diffusion extracellular to periplasm | chenodeoxycholate [extracellular space] <=> chenodeoxycholate [periplasm] | several | - | - | -
Bile acid transport, chenodeoxycholate, periplasmatic | chenodeoxycholate [periplasm] + proton [periplasm] <=> chenodeoxycholate [cytosol] + proton [cytosol] | several | - | - | -
calcium(2+) diffusion extracellular to periplasm | calcium(2+) [extracellular space] <=> calcium(2+) [periplasm] | several | 3.6.3.8 | - | -
Calcium transport via proton antiport, irreversible, periplasmatic | calcium(2+) [periplasm] + proton [cytosol] => calcium(2+) [cytosol] + proton [periplasm] | several | - | - | -
S-carboxy ibuprofen glucuronide diffusion extracellular to periplasm | S-carboxy ibuprofen glucuronide [extracellular space] <=> S-carboxy ibuprofen glucuronide [periplasm] | several | - | - | -
Glucuronate transport in via proton symport (in),S-carboxy ibuprofen glucuronide, periplasmatic | S-carboxy ibuprofen glucuronide [periplasm] + proton [periplasm] => S-carboxy ibuprofen glucuronide [cytosol] + proton [cytosol] | several | - | - | -
beta-glucuronidase reaction product export,S-carboxy ibuprofen, periplasmatic | S-carboxy ibuprofen [cytosol] => S-carboxy ibuprofen [periplasm] | several | - | - | -
S-carboxy ibuprofen diffusion extracellular to periplasm | S-carboxy ibuprofen [extracellular space] <=> S-carboxy ibuprofen [periplasm] | several | - | - | -
Cob(I)alamin diffusion extracellular to periplasm | Cob(I)alamin [extracellular space] <=> Cob(I)alamin [periplasm] | several | - | - | -
Cob(1)alamin transport via ABC system, periplasmatic | ATP [cytosol] + Cob(I)alamin [periplasm] + Water [cytosol] => ADP [cytosol] + Cob(I)alamin [cytosol] + proton [cytosol] + hydrogenphosphate [cytosol] | several | 3.6.3.33 | - | -
Cobalamin secretion, periplasmatic | Cob(I)alamin [cytosol] => Cob(I)alamin [periplasm] | several | - | - | -
Cob(II)alamin diffusion extracellular to periplasm | Cob(II)alamin [extracellular space] <=> Cob(II)alamin [periplasm] | several | - | - | -
Cob(II)alamin transport via ABC system, periplasmatic | ATP [cytosol] + Cob(II)alamin [periplasm] + Water [cytosol] => ADP [cytosol] + Cob(II)alamin [cytosol] + proton [cytosol] + hydrogenphosphate [cytosol] | several | - | - | -
Carbamazepine Glucuronide diffusion extracellular to periplasm | Carbamazepine Glucuronide [extracellular space] <=> Carbamazepine Glucuronide [periplasm] | several | - | - | -
Glucuronate transport in via proton symport Carbamazepine Glucuronide, periplasmatic | Carbamazepine Glucuronide [periplasm] + proton [periplasm] => Carbamazepine Glucuronide [cytosol] + proton [cytosol] | several | - | - | -
beta-glucuronidase reaction product export Carbamazepine, periplasmatic | Carbamazepine [cytosol] => Carbamazepine [periplasm] | several | - | - | -
Carbamazepine diffusion extracellular to periplasm | Carbamazepine [extracellular space] <=> Carbamazepine [periplasm] | several | - | - | -
cadmium transport out via ABC system, periplasmatic | ATP [cytosol] + Cadmium [cytosol] + Water [cytosol] => ADP [cytosol] + Cadmium [periplasm] + proton [cytosol] + hydrogenphosphate [cytosol] | several | - | - | -
Cadmium diffusion extracellular to periplasm | Cadmium [extracellular space] <=> Cadmium [periplasm] | several | - | - | -
CD6168 Glucuronide diffusion extracellular to periplasm | CD6168 Glucuronide [extracellular space] <=> CD6168 Glucuronide [periplasm] | several | - | - | -
Glucuronate transport in via proton symport CD6168 Glucuronide, periplasmatic | CD6168 Glucuronide [periplasm] + proton [periplasm] => CD6168 Glucuronide [cytosol] + proton [cytosol] | several | - | - | -
beta-glucuronidase reaction product export CD6168, periplasmatic | CD6168 [cytosol] => CD6168 [periplasm] | several | - | - | -
CD6168 diffusion extracellular to periplasm | CD6168 [extracellular space] <=> CD6168 [periplasm] | several | - | - | -
L-cysteinylglycine diffusion extracellular to periplasm | L-cysteinylglycine [extracellular space] <=> L-cysteinylglycine [periplasm] | several | - | - | -
L-cysteinylglycine transport via ABC system, periplasmatic | ATP [cytosol] + L-cysteinylglycine [periplasm] + Water [cytosol] => ADP [cytosol] + L-cysteinylglycine [cytosol] + proton [cytosol] + hydrogenphosphate [cytosol] | several | - | - | -
Chloramphenicol 3-Glucuronide diffusion extracellular to periplasm | Chloramphenicol 3-Glucuronide [extracellular space] <=> Chloramphenicol 3-Glucuronide [periplasm] | several | - | - | -
Glucuronate transport in via proton symport Chloramphenicol 3-Glucuronide, periplasmatic | Chloramphenicol 3-Glucuronide [periplasm] + proton [periplasm] => Chloramphenicol 3-Glucuronide [cytosol] + proton [cytosol] | several | - | - | -
beta-glucuronidase reaction product export Chloramphenicol, periplasmatic | Chloramphenicol [cytosol] => Chloramphenicol [periplasm] | several | - | - | -
Chloramphenicol diffusion extracellular to periplasm | Chloramphenicol [extracellular space] <=> Chloramphenicol [periplasm] | several | - | - | -
Cholate diffusion extracellular to periplasm | Cholate [extracellular space] <=> Cholate [periplasm] | several | - | - | -
Bile acid transport, cholate, periplasmatic | Cholate [periplasm] + proton [periplasm] <=> Cholate [cytosol] + proton [cytosol] | several | - | - | -
Choline diffusion extracellular to periplasm | Choline [extracellular space] <=> Choline [periplasm] | several | - | - | -
choline transport via proton symport, reversible, periplasmatic | Choline [periplasm] + proton [periplasm] <=> Choline [cytosol] + proton [cytosol] | several | - | - | -
Citrate diffusion extracellular to periplasm | Citrate [extracellular space] <=> Citrate [periplasm] | several | - | - | -
Citrate transport via succinate antiport, periplasmatic | Citrate [periplasm] + Succinate [cytosol] <=> Citrate [cytosol] + Succinate [periplasm] | several | - | - | -
succinate transport via proton symport (2 H), periplasmatic | 2 proton [periplasm] + Succinate [periplasm] => 2 proton [cytosol] + Succinate [cytosol] | several | - | - | -
Succinate transport via diffusion, periplasmatic | Succinate [cytosol] <=> Succinate [periplasm] | several | - | - | -
Succintate transport via proton symport (3 H), periplasmatic | 3 proton [periplasm] + Succinate [periplasm] => 3 proton [cytosol] + Succinate [cytosol] | several | - | - | -
Succinate diffusion extracellular to periplasm | Succinate [extracellular space] <=> Succinate [periplasm] | several | - | - | -
Carboxycelecoxib Glucuronide diffusion extracellular to periplasm | Carboxycelecoxib Glucuronide [extracellular space] <=> Carboxycelecoxib Glucuronide [periplasm] | several | - | - | -
Glucuronate transport in via proton symport Carboxycelecoxib Glucuronide, periplasmatic | Carboxycelecoxib Glucuronide [periplasm] + proton [periplasm] => Carboxycelecoxib Glucuronide [cytosol] + proton [cytosol] | several | - | - | -
beta-glucuronidase reaction product export Carboxycelecoxib, periplasmatic | Carboxycelecoxib [cytosol] => Carboxycelecoxib [periplasm] | several | - | - | -
Carboxycelecoxib diffusion extracellular to periplasm | Carboxycelecoxib [extracellular space] <=> Carboxycelecoxib [periplasm] | several | - | - | -
Celecoxib Glucuronide diffusion extracellular to periplasm | Celecoxib Glucuronide [extracellular space] <=> Celecoxib Glucuronide [periplasm] | several | - | - | -
Glucuronate transport in via proton symport Celecoxib Glucuronide, periplasmatic | Celecoxib Glucuronide [periplasm] + proton [periplasm] => Celecoxib Glucuronide [cytosol] + proton [cytosol] | several | - | - | -
beta-glucuronidase reaction product export Celecoxib, periplasmatic | Celecoxib [cytosol] => Celecoxib [periplasm] | several | - | - | -
Celecoxib diffusion extracellular to periplasm | Celecoxib [extracellular space] <=> Celecoxib [periplasm] | several | - | - | -
beta-glucuronidase reaction product export Clopidogrel Carboxylic Acid, periplasmatic | Clopidogrel Carboxylic Acid [cytosol] => Clopidogrel Carboxylic Acid [periplasm] | several | - | - | -
Clopidogrel Carboxylic Acid diffusion extracellular to periplasm | Clopidogrel Carboxylic Acid [extracellular space] <=> Clopidogrel Carboxylic Acid [periplasm] | several | - | - | -
Clopidogrel Acyl-Beta-D-Glucuronide diffusion extracellular to periplasm | Clopidogrel Acyl-Beta-D-Glucuronide [extracellular space] <=> Clopidogrel Acyl-Beta-D-Glucuronide [periplasm] | several | - | - | -
Glucuronate transport in via proton symport Clopidogrel Acyl-Beta-D-Glucuronide, periplasmatic | Clopidogrel Acyl-Beta-D-Glucuronide [periplasm] + proton [periplasm] => Clopidogrel Acyl-Beta-D-Glucuronide [cytosol] + proton [cytosol] | several | - | - | -
Chloride diffusion extracellular to periplasm | Chloride [extracellular space] <=> Chloride [periplasm] | several | - | - | -
Major Facilitator(MFS) TCDB:2.A.1.14.6, periplasmatic | Chloride [periplasm] <=> Chloride [cytosol] | several | - | - | -
carbon dioxide diffusion extracellular to periplasm | Carbon dioxide [extracellular space] <=> Carbon dioxide [periplasm] | several | - | - | -
CO2 Transporter via Diffusion, periplasmatic | Carbon dioxide [periplasm] <=> Carbon dioxide [cytosol] | several | - | - | -
Co2+ diffusion extracellular to periplasm | Co2+ [extracellular space] <=> Co2+ [periplasm] | several | - | - | -
cobalt transport in/out via permease (no H+), periplasmatic | Co2+ [cytosol] <=> Co2+ [periplasm] | several | - | - | -
L-Carnitine diffusion extracellular to periplasm | L-Carnitine [extracellular space] <=> L-Carnitine [periplasm] | several | - | - | -
Carnitine/butyrobetaine antiporter, periplasmatic | L-Carnitine [periplasm] + gamma-butyrobetaine [cytosol] <=> L-Carnitine [cytosol] + gamma-butyrobetaine [periplasm] | several | - | - | -
gamma-butyrobetaine diffusion extracellular to periplasm | gamma-butyrobetaine [extracellular space] <=> gamma-butyrobetaine [periplasm] | several | - | - | -
beta-glucuronidase reaction product export cerivastatin-M1, periplasmatic | cerivastatin-M1 [cytosol] => cerivastatin-M1 [periplasm] | several | - | - | -
cerivastatin-M1 diffusion extracellular to periplasm | cerivastatin-M1 [extracellular space] <=> cerivastatin-M1 [periplasm] | several | - | - | -
beta-glucuronidase reaction product export cerivastatin-M23, periplasmatic | cerivastatin-M23 [cytosol] => cerivastatin-M23 [periplasm] | several | - | - | -
cerivastatin-M23 diffusion extracellular to periplasm | cerivastatin-M23 [extracellular space] <=> cerivastatin-M23 [periplasm] | several | - | - | -
cytosine diffusion extracellular to periplasm | cytosine [extracellular space] <=> cytosine [periplasm] | several | - | - | -
cytosine transport in via proton symport, periplasmatic | cytosine [periplasm] + proton [periplasm] => cytosine [cytosol] + proton [cytosol] | several | - | - | -
crotonobetaine diffusion extracellular to periplasm | crotonobetaine [extracellular space] <=> crotonobetaine [periplasm] | several | - | - | -
Crotonobetaine transport, periplasmatic | crotonobetaine [cytosol] => crotonobetaine [periplasm] | several | - | - | -
Cu2+ diffusion extracellular to periplasm | Cu2+ [extracellular space] <=> Cu2+ [periplasm] | several | - | - | -
Copper transport via ABC system, periplasmatic | ATP [cytosol] + Cu2+ [periplasm] + Water [cytosol] => ADP [cytosol] + Cu2+ [cytosol] + proton [cytosol] + hydrogenphosphate [cytosol] | several | - | - | -
Copper export via ATPase, periplasmatic | ATP [cytosol] + Cu2+ [cytosol] + Water [cytosol] => ADP [cytosol] + Cu2+ [periplasm] + proton [cytosol] + hydrogenphosphate [cytosol] | several | - | - | -

Subsystem: Transport, periplasmatic